A KEGG organism pathway
Organism: Helicobacter pylori SouthAfrica7 (Prokaryotes > Bacteria > Campylobacterota > Helicobacter)
The steps and any description are KEGG's general ones. This genome's genes are matched to them by orthology.

## Interactions and regulation (reference wiring, genes placed by orthology)
- Molybdate is linked to the complex of HPSA_02280 [modC] + HPSA_02275 [modB] + HPSA_02270 [modA] (relation type not given).
- L-Cystine is linked to the complex of HPSA_04540 [tcyB] + HPSA_04545 [tcyA] (relation type not given).
- Betaine/Choline/L-Proline is linked to the complex of HPSA_03955 [opuA] + HPSA_03950 [opuC] (relation type not given).
- D-Methionine is linked to the complex of HPSA_08095 [metN] + HPSA_08100 [metI] + HPSA_08030 [metQ] (relation type not given).
- Dipeptide/Heme/5-Aminolevulinate is linked to the complex of HPSA_01540 [dppF] + ABC-type transport system + HPSA_01530 [dppC] + HPSA_01525 [dppB] + HPSA_01520 [dppA] (relation type not given).
- Phospholipid is linked to the complex of HPSA_06945 [mlaF] + HPSA_06950 [mlaE] + HPSA_06940 [mlaD] (relation type not given).

## Genes
- HPSA_02270: molybdenum ABC transporter ModA [K02020]
- HPSA_02275: molybdenum ABC transporter ModB [K02018]
- HPSA_02280: molybdate transport system ATP-binding protein [K02017; EC 7.3.2.5]
- HPSA_03950: osmoprotection protein [K05845]
- HPSA_03955: osmoprotection ATP-binding protein [K05847; EC 7.6.2.9]
- HPSA_06940: ABC transport system substrate binding protein [K02067]
- HPSA_06950: putative ABC transport system permease protein [K02066]
- HPSA_06945: ABC transporter ATP-binding protein [K02065]
- HPSA_04545: putative polar amino acid transport system substrate-binding protein [K02424]
- HPSA_04540: amino acid ABC transporter permease [K10009]
- HPSA_08030: putative Outer membrane protein [K02073]
- HPSA_08100: ABC transporter permease protein [K02072]
- HPSA_08095: DL-methionine transporter ATP-binding subunit [K02071]
- HPSA_01520: periplasmic dipeptide-binding protein [K12368]
- HPSA_01525: dipeptide permease protein [K12369]
- HPSA_01530: dipeptide transport system permease protein [K12370]
- ABC-type transport system (HPSA_01535): putative dipeptide transporter protein 4 [K12371]
- HPSA_01540: dipeptide transport system ATP-binding protein [K12372]
- HPSA_06155: hypothetical protein [K13893]

Name of this pathway: ABC transporters - Helicobacter pylori SouthAfrica7
KEGG pathway hes02010
Class: Environmental Information Processing > Membrane transport
